A KEGG organism pathway
Organism: Helicobacter pylori BM012S (Prokaryotes > Bacteria > Campylobacterota > Helicobacter)
Genes are placed on KEGG's reference pathway by orthology. The organism may not use every step.

[Reactions]
Ammonia => L-Glutamine. ATP + L-Glutamate + Ammonia <=> ADP + Orthophosphate + L-Glutamine (R00253, EC 6.3.1.2). Catalysed by glutamine synthetase: U064_0823.
L-Glutamine => Carbamoyl phosphate. 2 ATP + L-Glutamine + HCO3- + H2O <=> 2 ADP + Orthophosphate + L-Glutamate + Carbamoyl phosphate (R00575, EC 6.3.5.5). Catalysed by carbamoyl-phosphate synthase large subunit: U064_0759; carbamoyl-phosphate synthase small subunit: U064_0110.
L-Arginine => L-Ornithine + Urea. L-Arginine + H2O <=> L-Ornithine + Urea (R00551, EC 3.5.3.1). Catalysed by arginase: U064_1561.
L-Glutamate <=> Ammonia. L-Glutamate + NADP+ + H2O <=> 2-Oxoglutarate + Ammonia + NADPH + H+ (R00248, EC 1.4.1.4). Catalysed by glutamate dehydrogenase (NADP+): U064_1391.
L-Glutamine => Ammonia. L-Glutamine + H2O <=> L-Glutamate + Ammonia (R00256, EC 6.3.5.5). Catalysed by carbamoyl-phosphate synthase large subunit: U064_0759; carbamoyl-phosphate synthase small subunit: U064_0110.
Urea => Ammonia + HCO3-. Urea + 2 H2O <=> HCO3- + 2 Ammonia (R13420, EC 3.5.1.5). Catalysed by urease subunit alpha: U064_0416; urease subunit gamma/beta: U064_0417.
2-Oxoglutarate => L-Glutamate. L-Aspartate + 2-Oxoglutarate <=> Oxaloacetate + L-Glutamate (R00355, EC 2.6.1.1). Catalysed by aspartate aminotransferase: U064_0981.

Name of this pathway: Arginine biosynthesis - Helicobacter pylori BM012S
KEGG pathway hez00220
Class: Metabolism > Amino acid metabolism
